Path2Models BMID000000140860: Tryptophan metabolism
Organism: Myxococcus xanthus (strain DK 1622)
25 reactions and 43 genes.
The model assigns no subsystems; reactions are grouped by the KEGG pathway of their KEGG reaction, so a group may be only a fragment of its pathway. Arrows are two-way because the pipeline did not curate directions.

1. (S)-3-Hydroxybutanoyl-CoA hydro-lyase, EC 4.2.1.-, 4.2.1.116, 4.2.1.17, 4.2.1.55
   H2O + crotonoyl-CoA(4-) <-> (S)-3-hydroxybutanoyl-CoA(4-)  (intracellular)
   Genes: MXAN_RS09865 [MXAN_2034] or fadJ [MXAN_5371] or MXAN_RS28310 [MXAN_5841] or MXAN_RS33820 [MXAN_6987] or MXAN_RS18225 [MXAN_3757] or MXAN_RS18430 [MXAN_3799] or MetaCyc_GIWU_2675_MONOMER or MetaCyc_GIWU_2689_MONOMER or MetaCyc_GIWU_5551_MONOMER or MetaCyc_GIWU_6551_MONOMER or MetaCyc_GIWU_7094_MONOMER

2. (S)-3-Hydroxybutanoyl-CoA:NAD+ oxidoreductase, EC 1.1.1.157, 1.1.1.211, 1.1.1.35
   H(+) + NADH(2-) + acetoacetyl-CoA(4-) <-> (S)-3-hydroxybutanoyl-CoA(4-) + NAD(+)  (intracellular)
   Genes: MXAN_RS24960 [MXAN_5136] or fadJ [MXAN_5371] or MXAN_RS33820 [MXAN_6987] or MXAN_RS10530 [MXAN_2179] or MXAN_RS18435 [MXAN_3800]

3. 2-oxoadipate dehydrogenase complex, EC 1.2.1.52, 1.2.4.2, 1.8.1.4, 2.3.1.61
   CoA + 2-oxoadipate(2-) + NAD(+) <-> NADH(2-) + CO(2) + glutaryl-CoA(5-)  (intracellular)
   Genes: MXAN_RS29280 [MXAN_6035]

4. 2-Amino-3-carboxymuconate semialdehyde carboxy-lyase, EC 4.1.1.45
   2 H(+) + cis,cis-2-amino-3-(3-oxoprop-1-enyl)but-2-enedioate <-> CO(2) + 2-aminomuconic 6-semialdehyde  (intracellular)
   Genes: MXAN_RS04410 [MXAN_0918] or MetaCyc_GIWU_906_MONOMER

5. 2-Aminomuconate semialdehyde:NAD+ 6-oxidoreductase, EC 1.2.1.32
   H2O + 2-aminomuconic 6-semialdehyde + NAD(+) <-> 2 H(+) + NADH(2-) + 2-Aminomuconate  (intracellular)
   Genes: MXAN_RS04425 [MXAN_0921] or MetaCyc_GIWU_909_MONOMER

6. 2-aminomuconate aminohydrolase, EC 3.5.99.5
   H(+) + H2O + 2-Aminomuconate <-> H(+) + NH4(+) + (3E)-2-oxohex-3-enedioate  (intracellular)
   Genes: MXAN_RS04420 [MXAN_0920] or MetaCyc_GIWU_908_MONOMER

7. 5-Hydroxykynurenamine:oxygen oxidoreductase(deaminating)(flavin-containing), EC 1.4.3.4
   H2O + 5-hydroxykynurenamine + dioxygen <-> NH4(+) + H2O + hydrogen peroxide + quinoline-4,6-diol  (intracellular)
   Genes: MXAN_RS23940 [MXAN_4930]

8. 3-Hydroxykynurenamine:oxygen oxidoreductase(deaminating)(flavin-containing), EC 1.4.3.4
   dioxygen + 3-Hydroxykynurenamine <-> NH4(+) + hydrogen peroxide + quinoline-4,8-diol  (intracellular)
   Genes: MXAN_RS23940 [MXAN_4930]

9. 5-Hydroxytryptamine:oxygen oxidoreductase(deaminating)(flavin-containing), EC 1.4.3.21, 1.4.3.22, 1.4.3.4
   H(+) + H2O + serotonin + dioxygen <-> H(+) + (5-hydroxyindol-3-yl)acetaldehyde + NH4(+) + hydrogen peroxide  (intracellular)
   Genes: MXAN_RS23940 [MXAN_4930]

10. 5-Hydroxyindoleacetaldehyde:NAD+ oxidoreductase, EC 1.2.1.3
   2 H(+) + NADH(2-) + (5-hydroxyindol-3-yl)acetate <-> (5-hydroxyindol-3-yl)acetaldehyde + H2O + NAD(+)  (intracellular)
   Genes: MXAN_RS03035 [MXAN_0625] or MXAN_RS03040 [MXAN_0626] or adh [MXAN_5040]

11. 5-hydroxyindoleacetaldehyde:oxygen oxidoreductase, EC 1.2.3.1
   H(+) + (5-hydroxyindol-3-yl)acetate + hydrogen peroxide <-> (5-hydroxyindol-3-yl)acetaldehyde + H2O + dioxygen  (intracellular)
   Genes: MXAN_RS03035 [MXAN_0625] or MXAN_RS03040 [MXAN_0626] or adh [MXAN_5040]

12. R02670, EC 1.11.1.21, 1.11.1.6
   2 H(+) + 2 hydrogen peroxide + 2 superoxide + Cinnavalininate <-> 2 3-hydroxyanthranilate + 4 dioxygen  (intracellular)
   Genes: MXAN_RS21305 [MXAN_4389] or MXAN_RS30005 [MXAN_6188]

13. 3-Hydroxyanthranilate:oxygen 3,4-oxidoreductase (decyclizing), EC 1.13.11.6
   H(+) + cis,cis-2-amino-3-(3-oxoprop-1-enyl)but-2-enedioate <-> 3-hydroxyanthranilate + dioxygen  (intracellular)
   Genes: nbaC [MXAN_0919] or MetaCyc_GIWU_907_MONOMER

14. 3-Hydroxy-L-kynurenine hydrolase, EC 3.7.1.3
   H2O + 3-hydroxy-L-kynurenine zwitterion <-> H(+) + L-alanine zwitterion + 3-hydroxyanthranilate  (intracellular)
   Genes: kynU [MXAN_0917] or MetaCyc_GIWU_905_MONOMER

15. Formylkynurenine hydrolase, EC 3.7.1.3
   H(+) + N-formylanthranilate + L-alanine zwitterion <-> N-formyl-L-kynurenine zwitterion + H2O  (intracellular)
   Genes: kynU [MXAN_0917]

16. L-tryptophan:oxygen 2,3-oxidoreductase (decyclizing), EC 1.13.11.11, 1.13.11.52
   dioxygen + L-tryptophan zwitterion <-> N-formyl-L-kynurenine zwitterion  (intracellular)
   Genes: MXAN_RS03530 [MXAN_0731] or MXAN_RS35805 [MXAN_7400]

17. L-Kynurenine hydrolase, EC 3.7.1.3
   H2O + L-kynurenine zwitterion <-> H(+) + anthranilate + L-alanine zwitterion  (intracellular)
   Genes: kynU [MXAN_0917] or MetaCyc_GIWU_905_MONOMER

18. L-Kynurenine,NADPH:oxygen oxidoreductase (3-hydroxylating), EC 1.14.13.9
   H2O + NADP(+) + 3-hydroxy-L-kynurenine zwitterion <-> H(+) + L-kynurenine zwitterion + dioxygen + NADPH  (intracellular)
   Genes: MXAN_RS04400 [MXAN_0916] or MetaCyc_GIWU_904_MONOMER

19. Tryptamine:oxygen oxidoreductase(deaminating), EC 1.4.3.21, 1.4.3.22, 1.4.3.4
   H(+) + H2O + dioxygen + tryptaminium <-> H(+) + NH4(+) + hydrogen peroxide + indole-3-acetaldehyde  (intracellular)
   Genes: MXAN_RS23940 [MXAN_4930]

20. Indole-3-acetaldehyde:NAD+ oxidoreductase, EC 1.2.1.3
   H2O + indole-3-acetaldehyde + NAD(+) <-> 2 H(+) + NADH(2-) + indole-3-acetate  (intracellular)
   Genes: MXAN_RS03035 [MXAN_0625] or MXAN_RS03040 [MXAN_0626] or adh [MXAN_5040]

21. Indole-3-acetamide amidohydrolase, EC 3.5.1.4
   H2O + indole-3-acetamide <-> NH4(+) + indole-3-acetate  (intracellular)
   Genes: MXAN_RS13815 [MXAN_2852] or MXAN_RS17290 [MXAN_3566] or MetaCyc_GIWU_2828_MONOMER or MetaCyc_GIWU_3535_MONOMER or MetaCyc_GIWU_4803_MONOMER

22. L-tryptophan:oxygen 2-oxidoreductase (decarboxylating), EC 1.13.12.3
   dioxygen + L-tryptophan zwitterion <-> CO(2) + H2O + indole-3-acetamide  (intracellular)

23. Indole-3-acetamide hydro-lyase, EC 4.2.1.84
   indole-3-acetamide <-> indole-3-acetonitrile + H2O  (intracellular)

24. Acetyl-CoA:acetyl-CoA C-acetyltransferase, EC 2.3.1.16, 2.3.1.9
   CoA + acetoacetyl-CoA(4-) <-> 2 acetyl-CoA(4-)  (intracellular)
   Genes: MXAN_RS18395 [MXAN_3791] or MXAN_RS28525 [MXAN_5883] or MXAN_RS33825 [MXAN_6988]

25. R04293
   H2O + quinolinate(2-) <-> cis,cis-2-amino-3-(3-oxoprop-1-enyl)but-2-enedioate  (intracellular)

Genes: MXAN_RS24960, fadJ, MXAN_RS33820, MXAN_RS10530, MXAN_RS18435, MXAN_RS09865, MXAN_RS28310, MXAN_RS18225, MXAN_RS18430, MetaCyc_GIWU_2675_MONOMER, MetaCyc_GIWU_2689_MONOMER, MetaCyc_GIWU_5551_MONOMER, MetaCyc_GIWU_6551_MONOMER, MetaCyc_GIWU_7094_MONOMER, MXAN_RS18395, MXAN_RS28525, MXAN_RS33825, MXAN_RS21305, MXAN_RS30005, MXAN_RS23940, MXAN_RS29280, MXAN_RS04425, MetaCyc_GIWU_909_MONOMER, MXAN_RS04410, MetaCyc_GIWU_906_MONOMER, nbaC, MetaCyc_GIWU_907_MONOMER, kynU, MXAN_RS04400, MetaCyc_GIWU_904_MONOMER, MetaCyc_GIWU_905_MONOMER, MXAN_RS03530, MXAN_RS35805, MXAN_RS03035, MXAN_RS03040, adh, MXAN_RS13815, MXAN_RS17290, MetaCyc_GIWU_2828_MONOMER, MetaCyc_GIWU_3535_MONOMER, MetaCyc_GIWU_4803_MONOMER, MXAN_RS04420, MetaCyc_GIWU_908_MONOMER